One subsystem of AGORA2 Salmonella enterica subsp enterica serovar Agona str 39 O 03, a genome-scale metabolic model of Salmonella enterica subsp enterica serovar Agona str 39 O 03, version 2.01: 3 reactions and 2 genes.

- Glycodeoxycholic Acid + H2O → deoxycholic acid + Glycine + H+ in the periplasm. Glycodeoxycholate hydrolysis by bile salt hydrolase (EC 3.5.1.24), periplasmatic, no gene assigned.
- 3alpha,7alpha,12alpha,24-Tetrahydroxy-5beta-cholestanoyl-CoA + NAD+ ⇌ 3alpha,7alpha,12alpha-trihydroxy-24-oxo-5beta-cholestan-26-oyl-CoA(4-) + H+ + NADH in the cytosol. rxn03289, encoded by SA39_RS18885 or SA39_RS13920.
- H2O + Taurodeoxycholic acid → deoxycholic acid + Taurine in the periplasm. Taurodeoxycholate hydrolysis by bile salt hydrolase (EC 3.5.1.24), periplasmatic, no gene assigned.

Genes: SA39_RS18885, SA39_RS13920

Subsystem: Bile acid metabolism